Phenylalanine, tyrosine and tryptophan biosynthesis in Nitrospira moscoviensis
Subsystem of KBase model GCF_001273775.1, a genome-scale metabolic model of Nitrospira moscoviensis. It holds 18 reactions and 18 genes.
The model file names no subsystems; reactions are grouped by the subsystem or pathway that their identifiers have in BiGG, VMH, KEGG or MetaCyc, so a group may be only a fragment of its pathway.

- ATP + Shikimate ⇌ ADP + H+ + 3-phosphoshikimate in the cytosol. ATP:shikimate 3-phosphotransferase (EC 2.7.1.71), encoded by NITMOv2_RS01710. KEGG R02412.
- Phosphoenolpyruvate + 3-phosphoshikimate ⇌ Phosphate + 5-O--1-Carboxyvinyl-3-phosphoshikimate in the cytosol. Phosphoenolpyruvate:3-phosphoshikimate 5-O-(1-carboxyvinyl)-transferase (EC 2.5.1.19), encoded by NITMOv2_RS01595. KEGG R03460.
- 5-O--1-Carboxyvinyl-3-phosphoshikimate → Phosphate + Chorismate in the cytosol. 5-O-(1-Carboxyvinyl)-3-phosphoshikimate phosphate-lyase (chorismate-forming) (EC 4.2.3.5), encoded by NITMOv2_RS06230. KEGG R01714.
- L-Glutamine + Chorismate → Pyruvate + L-Glutamate + H+ + Anthranilate in the cytosol. Chorismate pyruvate-lyase (amino-accepting) (EC 4.1.3.27), encoded by NITMOv2_RS10595 and NITMOv2_RS10590 and NITMOv2_RS22005. KEGG R00986.
- Anthranilate + PRPP → PPi + H+ + N-5-phosphoribosyl-anthranilate in the cytosol. N-(5-Phospho-D-ribosyl)anthranilate:pyrophosphate phosphoribosyl-transferase (EC 2.4.2.18), encoded by NITMOv2_RS01505 and NITMOv2_RS10585. KEGG R01073.
- N-5-phosphoribosyl-anthranilate ⇌ 1-(2-carboxyphenylamino)-1-deoxyribulose 5-phosphate in the cytosol. N-(5-Phospho-beta-D-ribosyl)anthranilate ketol-isomerase (EC 5.3.1.24), encoded by NITMOv2_RS10570. KEGG R03509.
- H+ + 1-(2-carboxyphenylamino)-1-deoxyribulose 5-phosphate → H2O + CO2 + Indoleglycerol phosphate in the cytosol. 1-(2-Carboxyphenylamino)-1-deoxy-D-ribulose-5-phosphate carboxy-lyase(cyclizing) (EC 4.1.1.48), encoded by NITMOv2_RS10580. KEGG R03508.
- Indoleglycerol phosphate ⇌ Glyceraldehyde3-phosphate + indol in the cytosol. (1S,2R)-1-C-(indol-3-yl)glycerol 3-phosphate D-glyceraldehyde-3-phosphate-lyase (EC 4.1.2.8, 4.2.1.20), encoded by NITMOv2_RS10560 and NITMOv2_RS10565. KEGG R02340.
- L-Serine + indol → H2O + L-Tryptophan in the cytosol. L-serine hydro-lyase (adding indole; L-tryptophan-forming) (EC 4.2.1.122, 4.2.1.20), encoded by NITMOv2_RS10560 and NITMOv2_RS10565. KEGG R00674.
- NH3 + Chorismate → H2O + Pyruvate + H+ + Anthranilate in the cytosol. chorismate pyruvate-lyase (amino-accepting; anthranilate-forming) (EC 4.1.3.27), encoded by NITMOv2_RS10595 and NITMOv2_RS10590 and NITMOv2_RS22005. KEGG R00985.
- Chorismate → Prephenate in the cytosol. Chorismate pyruvatemutase (EC 5.4.99.5), no gene assigned. KEGG R01715.
- H+ + Prephenate → H2O + CO2 + Phenylpyruvate in the cytosol. prephenate hydro-lyase (decarboxylating; phenylpyruvate-forming) (EC 4.2.1.51, 4.2.1.91), encoded by NITMOv2_RS01575. KEGG R01373.
- Oxaloacetate + Pretyrosine ⇌ L-Aspartate + Prephenate in the cytosol. L-arogenate:2-oxoglutarate aminotransferase (EC 2.6.1.57, 2.6.1.78), encoded by NITMOv2_RS01580. KEGG R01731.
- NAD + Prephenate → NADH + CO2 + p-hydroxyphenylpyruvate in the cytosol. Prephenate:NAD+ oxidoreductase(decarboxylating) (EC 1.3.1.12), no gene assigned. KEGG R01728.
- NADP + Shikimate ⇌ NADPH + H+ + 3-Dehydroshikimate in the cytosol. Shikimate:NADP+ 3-oxidoreductase (EC 1.1.1.25, 1.1.1.282), encoded by NITMOv2_RS01705. KEGG R02413.
- H2O + Phosphoenolpyruvate + D-Erythrose4-phosphate → Phosphate + DAHP in the cytosol. Phosphoenolpyruvate:D-erythrose-4-phosphate C-(1-carboxyvinyl)transferase (phosphate hydrolysing, 2-carboxy-2-oxoethyl-forming) (EC 2.5.1.54, 4.1.2.15), encoded by NITMOv2_RS15835 and NITMOv2_RS01585. KEGG R01826.
- DAHP → Phosphate + 5-Dehydroquinate in the cytosol. 2-Dehydro-3-deoxy-D-arabino-heptonate 7-phosphate phosphate-lyase (cyclyzing) (EC 4.2.3.4), no gene assigned. KEGG R03083.
- 5-Dehydroquinate → H2O + 3-Dehydroshikimate in the cytosol. 3-Dehydroquinate hydro-lyase (EC 4.2.1.10), encoded by NITMOv2_RS09575. KEGG R03084.